AAA023J06Balanced (celawson87/reverseEcology): Recycling of Peptidoglycan Amino Acids|Protein degradation
Organism: an organism or community that the file does not name
18 reactions and 1 gene.

1. aminopeptidase
   H2O + ala-L-Thr-L <=> L-Alanine + L-Threonine  (cytoplasm)
   Genes: kb|g.236154.CDS.488

2. aminopeptidase
   H2O + ala-L-glu-L <=> L-Alanine + L-Glutamate  (cytoplasm)
   Genes: kb|g.236154.CDS.488

3. aminopeptidase
   H2O + gly-glu-L <=> Glycine + L-Glutamate  (cytoplasm)
   Genes: kb|g.236154.CDS.488

4. aminopeptidase, EC 3.4.13.18
   H2O + gly-asp-L <=> L-Aspartate + Glycine  (cytoplasm)
   Genes: kb|g.236154.CDS.488

5. Gly-Cys aminopeptidase, EC 3.4.11.2
   H2O + Gly-Cys <=> Glycine + L-Cysteine  (cytoplasm)
   Genes: kb|g.236154.CDS.488

6. aminopeptidase
   H2O + gly-asn-L <=> Glycine + L-Asparagine  (cytoplasm)
   Genes: kb|g.236154.CDS.488

7. Gly-Leu aminopeptidase, EC 3.4.11.2
   H2O + Gly-Leu <=> Glycine + L-Leucine  (cytoplasm)
   Genes: kb|g.236154.CDS.488

8. aminopeptidase, EC 3.4.13.18
   H2O + L-alanylglycine <=> L-Alanine + Glycine  (cytoplasm)
   Genes: kb|g.236154.CDS.488

9. membrane alanyl aminopeptidase, EC 3.4.11.2, 3.4.11.1, 3.4.11.23, 3.4.13.3
   H2O + Cys-Gly <=> Glycine + L-Cysteine  (cytoplasm)
   Genes: kb|g.236154.CDS.488

10. aminopeptidase, EC 3.4.13.18
   H2O + Gly-Gln <=> Glycine + L-Glutamine  (cytoplasm)
   Genes: kb|g.236154.CDS.488

11. Gly-Phe aminopeptidase, EC 3.4.11.2
   H2O + Gly-Phe <=> Glycine + L-Phenylalanine  (cytoplasm)
   Genes: kb|g.236154.CDS.488

12. Gly-Try aminopeptidase, EC 3.4.11.2
   H2O + Gly-Tyr <=> Glycine + L-Tyrosine  (cytoplasm)
   Genes: kb|g.236154.CDS.488

13. aminopeptidase, EC 3.4.13.18
   H2O + Gly-Met <=> L-Methionine + Glycine  (cytoplasm)
   Genes: kb|g.236154.CDS.488

14. aminopeptidase, EC 3.4.13.18
   H2O + Ala-Gln <=> L-Alanine + L-Glutamine  (cytoplasm)
   Genes: kb|g.236154.CDS.488

15. aminopeptidase, EC 3.4.13.18
   H2O + ala-L-asp-L <=> L-Alanine + L-Aspartate  (cytoplasm)
   Genes: kb|g.236154.CDS.488

16. aminopeptidase, EC 3.4.13.18
   H2O + Ala-His <=> L-Alanine + L-Histidine  (cytoplasm)
   Genes: kb|g.236154.CDS.488

17. aminopeptidase
   H2O + gly-pro-L => H+ + Glycine + L-Proline  (cytoplasm)
   Genes: kb|g.236154.CDS.488

18. aminopeptidase, EC 3.4.13.18
   H2O + Ala-Leu => L-Alanine + L-Leucine  (cytoplasm)
   Genes: kb|g.236154.CDS.488